# Cardiolipin Biosynthesis CL(8:0/10:0/a-13:0/a-13:0) (SMP0304470)

Organism: Mus musculus
Category: Metabolite Pathway / Metabolic

## Summary
Cardiolipin (CL) is an important component of the inner mitochondrial membrane where it constitutes about 20% of the total lipid composition. It is essential for the optimal function of numerous enzymes that are involved in mitochondrial energy metabolism (Wikipedia). Cardiolipin biosynthesis occurs mainly in the mitochondria, but there also exists an alternative synthesis route for CDP-diacylglycerol that takes place in the endoplasmic reticulum. This second route may supplement this pathway. All membrane-localized enzymes are coloured dark green in the image. First, dihydroxyacetone phosphate (or glycerone phosphate) from glycolysis is used by the cytosolic enzyme glycerol-3-phosphate dehydrogenase [NAD(+)] to synthesize sn-glycerol 3-phosphate. Second, the mitochondrial outer membrane enzyme glycerol-3-phosphate acyltransferase esterifies an acyl-group to the sn-1 position of sn-glycerol 3-phosphate to form 1-acyl-sn-glycerol 3-phosphate (lysophosphatidic acid or LPA). Third, the enzyme 1-acyl-sn-glycerol-3-phosphate acyltransferase converts LPA into phosphatidic acid (PA or 1,2-diacyl-sn-glycerol 3-phosphate) by esterifying an acyl-group to the sn-2 position of the glycerol backbone. PA is then transferred to the inner mitochondrial membrane to continue cardiolipin synthesis. Fourth, magnesium-dependent phosphatidate cytidylyltransferase catalyzes the conversion of PA into CDP-diacylglycerol. Fifth, CDP-diacylglycerol--glycerol-3-phosphate 3-phosphatidyltransferase synthesizes phosphatidylglycerophosphate (PGP). Sixth, phosphatidylglycerophosphatase and protein-tyrosine phosphatase dephosphorylates PGP to form phosphatidylglycerol (PG). Last, cardiolipin synthase catalyzes the synthesis of cardiolipin by transferring a phosphatidyl group from a second CDP-diacylglycerol to PG. It requires a divalent metal cation cofactor.

## Reactions among these elements
1. Dihydroxyacetone phosphate + NADH => Glycerol 3-phosphate + NAD; enzyme: Glycerol-3-phosphate dehydrogenase [NAD(+)], cytoplasmic (Gpd1)
2. Octanoyl-CoA + Glycerol 3-phosphate => Coenzyme A + LysoPA(8:0/0:0); enzyme: Glycerol-3-phosphate acyltransferase (Gpam)

## Proteins
Glycerol-3-phosphate dehydrogenase [NAD(+)], cytoplasmic (Gpd1, P13707); Glycerol-3-phosphate dehydrogenase [NAD(+)], cytoplasmic (Gpd1, Q5DTS5); 1-Acyl-sn-glycerol-3-phosphate acyltransferase epsilon (Agpat5, Q9D1E8); 1-acyl-sn-glycerol-3-phosphate acyltransferase epsilon (Agpat5, Q8CGN6); Phosphatidate cytidylyltransferase 2 (Cds2, Q99L43); Phosphatidate cytidylyltransferase 2 (Cds2, Q6NSU1); CDP-diacylglycerol--glycerol-3-phosphate 3-phosphatidyltransferase, mitochondrial (Pgs1, Q8BHF7); CDP-diacylglycerol--glycerol-3-phosphate 3-phosphatidyltransferase, mitochondrial (Pgs1, Q8R4R7); Phosphatidylglycerophosphatase and protein-tyrosine phosphatase 1 (Ptpmt1, Q66GT5); Phosphatidylglycerophosphatase and protein-tyrosine phosphatase 1 (Ptpmt1, Q9D622); Glycerol-3-phosphate acyltransferase; Cardiolipin synthase

## Genes in the diagram
Gpam, Crls1

## Metabolites
CDP-DG(a-13:0/a-13:0); Coenzyme A; Cytidine monophosphate; Cytidine triphosphate; Decanoyl-CoA; Dihydroxyacetone phosphate; Glycerol 3-phosphate; Hydrogen Ion; LysoPA(8:0/0:0); NAD; NADH; Octanoyl-CoA; PA(8:0/10:0); PG(16:0/16:0); Phosphate; Pyrophosphate; Water

## References
PMID 3027100, PMID 3755721, PMID 3015943, PMID 1721057, PMID 16682971, PMID 16141072